# Cardiolipin Biosynthesis CL(i-13:0/16:0/i-17:0/24:0) (PW321176)

Organism: Mus musculus
Category: Metabolic
Propagated by homology from PW237314

## Summary
Cardiolipin (CL) is an important component of the inner mitochondrial membrane where it constitutes about 20% of the total lipid composition. It is essential for the optimal function of numerous enzymes that are involved in mitochondrial energy metabolism (Wikipedia). Cardiolipin biosynthesis occurs mainly in the mitochondria, but there also exists an alternative synthesis route for CDP-diacylglycerol that takes place in the endoplasmic reticulum. This second route may supplement this pathway. All membrane-localized enzymes are coloured dark green in the image. First, dihydroxyacetone phosphate (or glycerone phosphate) from glycolysis is used by the cytosolic enzyme glycerol-3-phosphate dehydrogenase [NAD(+)] to synthesize sn-glycerol 3-phosphate. Second, the mitochondrial outer membrane enzyme glycerol-3-phosphate acyltransferase esterifies an acyl-group to the sn-1 position of sn-glycerol 3-phosphate to form 1-acyl-sn-glycerol 3-phosphate (lysophosphatidic acid or LPA). Third, the enzyme 1-acyl-sn-glycerol-3-phosphate acyltransferase converts LPA into phosphatidic acid (PA or 1,2-diacyl-sn-glycerol 3-phosphate) by esterifying an acyl-group to the sn-2 position of the glycerol backbone. PA is then transferred to the inner mitochondrial membrane to continue cardiolipin synthesis. Fourth, magnesium-dependent phosphatidate cytidylyltransferase catalyzes the conversion of PA into CDP-diacylglycerol. Fifth, CDP-diacylglycerol--glycerol-3-phosphate 3-phosphatidyltransferase synthesizes phosphatidylglycerophosphate (PGP). Sixth, phosphatidylglycerophosphatase and protein-tyrosine phosphatase dephosphorylates PGP to form phosphatidylglycerol (PG). Last, cardiolipin synthase catalyzes the synthesis of cardiolipin by transferring a phosphatidyl group from a second CDP-diacylglycerol to PG. It requires a divalent metal cation cofactor.

## Proteins
Glycerol-3-phosphate dehydrogenase [NAD(+)], cytoplasmic (Gpd1, P13707); Glycerol-3-phosphate dehydrogenase [NAD(+)], cytoplasmic (Gpd1, Q5DTS5); 1-Acyl-sn-glycerol-3-phosphate acyltransferase epsilon (Agpat5, Q9D1E8); 1-acyl-sn-glycerol-3-phosphate acyltransferase epsilon (Agpat5, Q8CGN6); Phosphatidate cytidylyltransferase 2 (Cds2, Q99L43); Phosphatidate cytidylyltransferase 2 (Cds2, Q6NSU1); CDP-diacylglycerol--glycerol-3-phosphate 3-phosphatidyltransferase, mitochondrial (Pgs1, Q8BHF7); CDP-diacylglycerol--glycerol-3-phosphate 3-phosphatidyltransferase, mitochondrial (Pgs1, Q8R4R7); Phosphatidylglycerophosphatase and protein-tyrosine phosphatase 1 (Ptpmt1, Q66GT5); Phosphatidylglycerophosphatase and protein-tyrosine phosphatase 1 (Ptpmt1, Q9D622); Glycerol-3-phosphate acyltransferase; Cardiolipin synthase

## Genes in the diagram
Gpam, Crls1

## Metabolites
Coenzyme A; Cytidine monophosphate; Cytidine triphosphate; Dihydroxyacetone phosphate; Glycerol 3-phosphate; Hydrogen Ion; Isotridecanoyl-CoA; LysoPA(i-13:0/0:0); NAD; NADH; PG(16:0/16:0); Phosphate; Pyrophosphate; Water

## Reactions among these elements
1. Dihydroxyacetone phosphate + NADH => Glycerol 3-phosphate + NAD; catalysed by Glycerol-3-phosphate dehydrogenase [NAD(+)], cytoplasmic (Gpd1)
2. Isotridecanoyl-CoA + Glycerol 3-phosphate => Coenzyme A + LysoPA(i-13:0/0:0); catalysed by Glycerol-3-phosphate acyltransferase